One subsystem of AGORA2 Streptococcus agalactiae FSL S3 014, a genome-scale metabolic model of Streptococcus agalactiae FSL S3 014, version 2.01: 130 reactions and 40 genes.

1. 14-methyl-hexa-decanoyl-ACP[acyl-carrier-protein] transferase, EC 2.3.1.180
   14-methyl-hexa-decanoyl-ACP + Coenzyme A <-> acyl carrier protein + fa12coa,Anteiso-C17:0 CoA Anteisoheptadecanoyl-CoA  (cytosol)
   Genes: SAG0039_RS119995 or WP_001044781.1

2. 2-methylbutanoyl-CoA[acyl-carrier-protein] transferase, EC 2.3.1.180
   2-methylbutanoyl-CoA(4-) + acyl carrier protein <-> 2-methylbutanoyl-ACP,2-methylbutyryl-ACP + Coenzyme A  (cytosol)
   Genes: WP_001044781.1 or SAG0039_RS119995

3. 12-methyl-tetra-decanoyl-ACP[acyl-carrier-protein] transferase, EC 2.3.1.180
   12-methyl-tetra-decanoyl-ACP + Coenzyme A <-> acyl carrier protein + fa4coa,Anteiso-C15:0 CoA Anteisopentadecanoyl-CoA  (cytosol)
   Genes: WP_001044781.1 or SAG0039_RS119995

4. 2-methylpropionyl-CoA[acyl-carrier-protein] transferase, EC 2.3.1.180
   acyl carrier protein + isobutyryl-CoA(4-) <-> 2-methylpropionyl-ACP,isobutyryl-ACP + Coenzyme A  (cytosol)
   Genes: SAG0039_RS119995 or WP_001044781.1

5. 14-methyl-pentadecanoyl-ACP[acyl-carrier-protein] transferase, EC 2.3.1.180
   14-methyl-pentadecanoyl-ACP + Coenzyme A <-> acyl carrier protein + fa6coa,Iso-C16:0 CoA Isohexadecanoyl-CoA  (cytosol)
   Genes: SAG0039_RS119995 or WP_001044781.1

6. 15-methyl-hexa-decanoyl-ACP[acyl-carrier-protein] transferase, EC 2.3.1.180
   15-methyl-hexa-decanoyl-ACP + Coenzyme A <-> acyl carrier protein + fa11coa, Iso-C17:0 CoA Isoheptadecanoyl-CoA  (cytosol)
   Genes: WP_001044781.1 or SAG0039_RS119995

7. 13-methyl-tetra-decanoyl-ACP[acyl-carrier-protein] transferase, EC 2.3.1.180
   13-methyl-tetra-decanoyl-ACP + Coenzyme A <-> acyl carrier protein + fa3coa,Iso-C15:0 CoA Isopentadecanoyl-CoA  (cytosol)
   Genes: WP_001044781.1 or SAG0039_RS119995

8. 12-methyl-tridecanoyl-ACP[acyl-carrier-protein] transferase, EC 2.3.1.180
   12-methyl-tridecanoyl-ACP + Coenzyme A <-> acyl carrier protein + fa1coa,Iso-C14:0 CoA Isotetradecanoyl-CoA  (cytosol)
   Genes: SAG0039_RS119995 or WP_001044781.1

9. 3-methylbutanoyl-CoA[acyl-carrier-protein] transferase, EC 2.3.1.180
   acyl carrier protein + Isovaleryl-CoA <-> 3-methylbutanoyl-ACP,isovaleryl-ACP + Coenzyme A  (cytosol)
   Genes: SAG0039_RS119995 or WP_001044781.1

10. hexadecanoyl-ACP[acyl-carrier-protein] transferase, EC 2.3.1.180
   Coenzyme A + Palmitoyl-ACP (n-C16:0ACP) <-> acyl carrier protein + Palmitoyl-CoA (n-C16:0CoA)  (cytosol)
   Genes: WP_001044781.1 or SAG0039_RS119995

11. stearyl-ACP[acyl-carrier-protein] transferase, EC 2.3.1.180
   Coenzyme A + Octadecanoyl-ACP (n-C18:0ACP) <-> acyl carrier protein + Stearoyl-CoA (n-C18:0CoA)  (cytosol)
   Genes: WP_001044781.1 or SAG0039_RS119995

12. tetradecanoyl-ACP[acyl-carrier-protein] transferase, EC 2.3.1.180
   Coenzyme A + Myristoyl-ACP (n-C14:0ACP) <-> acyl carrier protein + Tetradecanoyl-CoA (n-C14:0CoA)  (cytosol)
   Genes: SAG0039_RS119995 or WP_001044781.1

13. myristoyl-1-acylglycerol-3-phosphate O-acyltransferase, EC 2.3.1.51
   1-tetradecanoyl-sn-glycerol 3-phosphate + Tetradecanoyl-CoA (n-C14:0CoA) -> Coenzyme A + 1,2-ditetradecanoyl-sn-glycerol 3-phosphate  (cytosol)
   Genes: SAG0039_RS117770

14. CDP-diacylglycerol synthetase (n-C14:0), EC 2.7.7.41
   CTP + proton + 1,2-ditetradecanoyl-sn-glycerol 3-phosphate -> CDP-1,2-ditetradecanoylglycerol + Diphosphate  (cytosol)
   Genes: SAG0039_RS116135 or WP_000664683.1

15. Phosphatidylglycerol synthase (n-C14:0), EC 2.7.8.5
   CDP-1,2-ditetradecanoylglycerol + Glycerol 3-phosphate -> CMP + proton + Phosphatidylglycerophosphate (ditetradecanoyl, n-C14:0)  (cytosol)
   Genes: WP_000239224.1 or SAG0039_RS111595

16. phosphatidylglycerol phosphate phosphatase (n-C14:0), EC 3.1.3.27
   Water + Phosphatidylglycerophosphate (ditetradecanoyl, n-C14:0) -> Phosphatidylglycerol (ditetradecanoyl, n-C14:0) + hydrogenphosphate  (cytosol)
   Genes: SAG0039_RS115395

17. myristoyl-cardiolipin synthase, EC 2.7.8.-
   2 Phosphatidylglycerol (ditetradecanoyl, n-C14:0) <-> cardiolipin (tetratetradecanoyl, n-C14:0) + Glycerol  (cytosol)
   Genes: SAG0039_RS121180

18. palmitoyl-cardiolipin synthase, EC 2.7.8.-
   2 Phosphatidylglycerol (dihexadecanoyl, n-C16:0) <-> cardiolipin (tetrahexadecanoyl, n-C16:0) + Glycerol  (cytosol)
   Genes: SAG0039_RS121180

19. stearoyl-cardiolipin synthase, EC 2.7.8.-
   2 Phosphatidylglycerol (dioctadecanoyl, n-C18:0) <-> cardiolipin (tetraoctadecanoyl, n-C18:0) + Glycerol  (cytosol)
   Genes: SAG0039_RS121180

20. anteisopentadecanoyl-cardiolipin synthase, EC 2.7.8.-
   2 Phosphatidylglycerol (12-methyl-tetradecanoyl, anteiso-C15) <-> cardiolipin (12-methyl-tetradecanoyl, anteiso-C15) + Glycerol  (cytosol)
   Genes: SAG0039_RS121180

21. anteisoheptadecanoyl-cardiolipin synthase, EC 2.7.8.-
   2 Phosphatidylglycerol (14-methyl-hexadecanoyl, anteiso-C17) <-> cardiolipin (14-methyl-hexadecanoyl, anteiso-C17) + Glycerol  (cytosol)
   Genes: SAG0039_RS121180

22. isotetradecanoyl-cardiolipin synthase, EC 2.7.8.-
   2 Phosphatidylglycerol (12-methyltridecanoyl, iso-C14) <-> cardiolipin (12-methyl-tridecanoyl, iso-C14) + Glycerol  (cytosol)
   Genes: SAG0039_RS121180

23. isopentadecanoyl-cardiolipin synthase, EC 2.7.8.-
   2 Phosphatidylglycerol (13-methyltetradecanoyl, iso-C15) <-> cardiolipin (13-methyl-tetradecanoyl, iso-C15) + Glycerol  (cytosol)
   Genes: SAG0039_RS121180

24. isohexadecanoyl-cardiolipin synthase, EC 2.7.8.-
   2 Phosphatidylglycerol (14-methylpentadecanoyl, iso-C16) <-> cardiolipin (14-methyl-pentadecanoyl, iso-C16) + Glycerol  (cytosol)
   Genes: SAG0039_RS121180

25. isoheptadecanoyl-cardiolipin synthase, EC 2.7.8.-
   2 Phosphatidylglycerol (15-methyl-hexadecanoyl, iso-C17) <-> cardiolipin (15-methyl-hexadecanoyl, iso-C17) + Glycerol  (cytosol)
   Genes: SAG0039_RS121180

26. Glycerol dehydrogenase, EC 1.1.1.6
   Glycerol + Nicotinamide adenine dinucleotide -> glycerone + proton + Nicotinamide adenine dinucleotide - reduced  (cytosol)
   Genes: (QOR44_RS01865 or SAG0039_RS119570 or SAG0039_RS114710 or QOR44_RS09470) or (QOR44_RS01865 or SAG0039_RS114710 or SAG0039_RS119570 or QOR44_RS09470)

27. Glycerol Kinase, EC 2.7.1.30
   ATP + Glycerol -> ADP + Glycerol 3-phosphate + proton  (cytosol)
   Genes: glpK or SAG0039_RS114420

28. glycerol-3-phosphate acyltransferase (C12:0), EC 2.3.1.15
   Dodecanoyl-ACP (n-C12:0ACP) + Glycerol 3-phosphate -> 1-acyl-sn-glycerol 3-phosphate(2-) + acyl carrier protein  (cytosol)
   Genes: WP_001021324.1 or (SAG0039_RS121690 and SAG0039_RS120725)

29. 1-tetradecanoyl-sn-glycerol 3-phosphate O-acyltransferase (n-C12:0), EC 2.3.1.51
   1-acyl-sn-glycerol 3-phosphate(2-) + Dodecanoyl-ACP (n-C12:0ACP) -> acyl carrier protein + 1,2-didodecanoyl-sn-glycerol 3-phosphate  (cytosol)
   Genes: SAG0039_RS117770

30. CDP-diacylglycerol synthetase (n-C12:0), EC 2.7.7.41
   CTP + proton + 1,2-didodecanoyl-sn-glycerol 3-phosphate -> CDP-1,2-didodecanoylglycerol + Diphosphate  (cytosol)
   Genes: WP_000664683.1 or SAG0039_RS116135

31. Phosphatidylglycerol synthase (n-C12:0), EC 2.7.8.5
   CDP-1,2-didodecanoylglycerol + Glycerol 3-phosphate -> CMP + proton + Phosphatidylglycerophosphate (didodecanoyl, n-C12:0)  (cytosol)
   Genes: WP_000239224.1 or SAG0039_RS111595

32. phosphatidylglycerol phosphate phosphatase (n-C14:0), EC 3.1.3.27
   Water + Phosphatidylglycerophosphate (didodecanoyl, n-C12:0) -> Phosphatidylglycerol (didodecanoyl, n-C12:0) + hydrogenphosphate  (cytosol)
   Genes: SAG0039_RS115395

33. glycerol-3-phosphate acyltransferase (C14:0), EC 2.3.1.15
   Glycerol 3-phosphate + Myristoyl-ACP (n-C14:0ACP) -> 1-tetradecanoyl-sn-glycerol 3-phosphate + acyl carrier protein  (cytosol)
   Genes: WP_001021324.1 or (SAG0039_RS120725 and SAG0039_RS121690)

34. 1-tetradecanoyl-sn-glycerol 3-phosphate O-acyltransferase (n-C14:0), EC 2.3.1.51
   1-tetradecanoyl-sn-glycerol 3-phosphate + Myristoyl-ACP (n-C14:0ACP) -> acyl carrier protein + 1,2-ditetradecanoyl-sn-glycerol 3-phosphate  (cytosol)
   Genes: SAG0039_RS117770

35. glycerol-3-phosphate acyltransferase (C14:1), EC 2.3.1.15
   Glycerol 3-phosphate + cis-tetradec-7-enoyl-[acyl-carrier protein] (n-C14:1) -> 1-tetradec-7-enoyl-sn-glycerol 3-phosphate + acyl carrier protein  (cytosol)
   Genes: WP_001021324.1 or (SAG0039_RS120725 and SAG0039_RS121690)

36. 1-tetradec-7-enoyl-sn-glycerol 3-phosphate O-acyltransferase (n-C14:1), EC 2.3.1.51
   1-tetradec-7-enoyl-sn-glycerol 3-phosphate + cis-tetradec-7-enoyl-[acyl-carrier protein] (n-C14:1) -> acyl carrier protein + 1,2-ditetradec-7-enoyl-sn-glycerol 3-phosphate  (cytosol)
   Genes: SAG0039_RS117770

37. CDP-diacylglycerol synthetase (n-C14:1), EC 2.7.7.41
   CTP + proton + 1,2-ditetradec-7-enoyl-sn-glycerol 3-phosphate -> CDP-1,2-ditetradec-7-enoylglycerol + Diphosphate  (cytosol)
   Genes: SAG0039_RS116135 or WP_000664683.1

38. Phosphatidylglycerol synthase (n-C14:1), EC 2.7.8.5
   CDP-1,2-ditetradec-7-enoylglycerol + Glycerol 3-phosphate -> CMP + proton + Phosphatidylglycerophosphate (ditetradec-7-enoyl, n-C14:1)  (cytosol)
   Genes: SAG0039_RS111595 or WP_000239224.1

39. phosphatidylglycerol phosphate phosphatase (n-C14:1), EC 3.1.3.27
   Water + Phosphatidylglycerophosphate (ditetradec-7-enoyl, n-C14:1) -> Phosphatidylglycerol (ditetradec-7-enoyl, n-C14:1) + hydrogenphosphate  (cytosol)
   Genes: SAG0039_RS115395

40. glycerol-3-phosphate acyltransferase (C16:0), EC 2.3.1.15
   Glycerol 3-phosphate + Palmitoyl-ACP (n-C16:0ACP) -> 1-hexadecanoyl-sn-glycerol 3-phosphate + acyl carrier protein  (cytosol)
   Genes: WP_001021324.1 or (SAG0039_RS120725 and SAG0039_RS121690)

41. palmitoyl-1-acylglycerol-3-phosphate O-acyltransferase, EC 2.3.1.51
   1-hexadecanoyl-sn-glycerol 3-phosphate + Palmitoyl-CoA (n-C16:0CoA) -> Coenzyme A + 1,2-dihexadecanoyl-sn-glycerol 3-phosphate  (cytosol)
   Genes: SAG0039_RS117770

42. CDP-diacylglycerol synthetase (n-C16:0), EC 2.7.7.41
   CTP + proton + 1,2-dihexadecanoyl-sn-glycerol 3-phosphate -> CDP-1,2-dihexadecanoylglycerol + Diphosphate  (cytosol)
   Genes: WP_000664683.1 or SAG0039_RS116135

43. Phosphatidylglycerol synthase (n-C16:0), EC 2.7.8.5
   CDP-1,2-dihexadecanoylglycerol + Glycerol 3-phosphate -> CMP + proton + Phosphatidylglycerophosphate (dihexadecanoyl, n-C16:0)  (cytosol)
   Genes: SAG0039_RS111595 or WP_000239224.1

44. phosphatidylglycerol phosphate phosphatase (n-C16:0), EC 3.1.3.27
   Water + Phosphatidylglycerophosphate (dihexadecanoyl, n-C16:0) -> Phosphatidylglycerol (dihexadecanoyl, n-C16:0) + hydrogenphosphate  (cytosol)
   Genes: SAG0039_RS115395

45. 1-hexadecanoyl-sn-glycerol 3-phosphate O-acyltransferase (n-C16:0), EC 2.3.1.51
   1-hexadecanoyl-sn-glycerol 3-phosphate + Palmitoyl-ACP (n-C16:0ACP) -> acyl carrier protein + 1,2-dihexadecanoyl-sn-glycerol 3-phosphate  (cytosol)
   Genes: SAG0039_RS117770

46. glycerol-3-phosphate acyltransferase (C16:1), EC 2.3.1.15
   Glycerol 3-phosphate + cis-hexadec-9-enoyl-[acyl-carrier protein] (n-C16:1) -> 1-hexadec-9-enoyl-sn-glycerol 3-phosphate + acyl carrier protein  (cytosol)
   Genes: WP_001021324.1 or (SAG0039_RS120725 and SAG0039_RS121690)

47. 1-hexadec-7-enoyl-sn-glycerol 3-phosphate O-acyltransferase (n-C16:1), EC 2.3.1.51
   1-hexadec-9-enoyl-sn-glycerol 3-phosphate + cis-hexadec-9-enoyl-[acyl-carrier protein] (n-C16:1) -> acyl carrier protein + 1,2-dihexadec-9-enoyl-sn-glycerol 3-phosphate  (cytosol)
   Genes: SAG0039_RS117770

48. CDP-diacylglycerol synthetase (n-C16:1), EC 2.7.7.41
   CTP + proton + 1,2-dihexadec-9-enoyl-sn-glycerol 3-phosphate -> CDP-1,2-dihexadec-9-enoylglycerol + Diphosphate  (cytosol)
   Genes: WP_000664683.1 or SAG0039_RS116135

49. Phosphatidylglycerol synthase (n-C16:1), EC 2.7.8.5
   CDP-1,2-dihexadec-9-enoylglycerol + Glycerol 3-phosphate -> CMP + proton + Phosphatidylglycerophosphate (dihexadec-9-enoyl, n-C16:1)  (cytosol)
   Genes: SAG0039_RS111595 or WP_000239224.1

50. phosphatidylglycerol phosphate phosphatase (n-C16:1), EC 3.1.3.27
   Water + Phosphatidylglycerophosphate (dihexadec-9-enoyl, n-C16:1) -> Phosphatidylglycerol (dihexadec-9-enoyl, n-C16:1) + hydrogenphosphate  (cytosol)
   Genes: SAG0039_RS115395

51. glycerol-3-phosphate acyltransferase (C18:0), EC 2.3.1.15
   Glycerol 3-phosphate + Octadecanoyl-ACP (n-C18:0ACP) -> 1-octadecanoyl-sn-glycerol 3-phosphate + acyl carrier protein  (cytosol)
   Genes: WP_001021324.1 or (SAG0039_RS121690 and SAG0039_RS120725)

52. stearoyl-1-acylglycerol-3-phosphate O-acyltransferase, EC 2.3.1.51
   1-octadecanoyl-sn-glycerol 3-phosphate + Stearoyl-CoA (n-C18:0CoA) -> Coenzyme A + 1,2-dioctadecanoyl-sn-glycerol 3-phosphate  (cytosol)
   Genes: SAG0039_RS117770

53. CDP-diacylglycerol synthetase (n-C18:0), EC 2.7.7.41
   CTP + proton + 1,2-dioctadecanoyl-sn-glycerol 3-phosphate -> CDP-1,2-dioctadecanoylglycerol + Diphosphate  (cytosol)
   Genes: WP_000664683.1 or SAG0039_RS116135

54. Phosphatidylglycerol synthase (n-C18:0), EC 2.7.8.5
   CDP-1,2-dioctadecanoylglycerol + Glycerol 3-phosphate -> CMP + proton + Phosphatidylglycerophosphate (dioctadecanoyl, n-C18:0)  (cytosol)
   Genes: SAG0039_RS111595 or WP_000239224.1

55. phosphatidylglycerol phosphate phosphatase (n-C18:0), EC 3.1.3.27
   Water + Phosphatidylglycerophosphate (dioctadecanoyl, n-C18:0) -> Phosphatidylglycerol (dioctadecanoyl, n-C18:0) + hydrogenphosphate  (cytosol)
   Genes: SAG0039_RS115395

56. Phosphatidylserine syntase (n-C18:0), EC 2.7.8.8
   CDP-1,2-dioctadecanoylglycerol + L-serine -> CMP + proton + phosphatidylserine (dioctadecanoyl, n-C18:0)  (cytosol)

57. Phosphatidylserine decarboxylase (n-C18:0), EC 4.1.1.65
   proton + phosphatidylserine (dioctadecanoyl, n-C18:0) -> Carbon dioxide + phosphatidylethanolamine (dioctadecanoyl, n-C18:0)  (cytosol)

58. Phosphatidate phosphatase (n-C18:0), EC 3.1.3.4
   Water + 1,2-dioctadecanoyl-sn-glycerol 3-phosphate -> 1,2-Diacyl-sn-glycerol (dioctadecanoyl, n-C18:0) + hydrogenphosphate  (cytosol)

59. diacylglycerol kinase (n-C18:0), EC 2.7.1.107
   1,2-Diacyl-sn-glycerol (dioctadecanoyl, n-C18:0) + ATP -> ADP + proton + 1,2-dioctadecanoyl-sn-glycerol 3-phosphate  (cytosol)
   Genes: WP_000833762.1 or SAG0039_RS112440 or WP_000177414.1 or WP_000744293.1

60. 1-octadecanoyl-sn-glycerol 3-phosphate O-acyltransferase (n-C18:0), EC 2.3.1.51
   1-octadecanoyl-sn-glycerol 3-phosphate + Octadecanoyl-ACP (n-C18:0ACP) -> acyl carrier protein + 1,2-dioctadecanoyl-sn-glycerol 3-phosphate  (cytosol)
   Genes: SAG0039_RS117770

61. glycerol-3-phosphate acyltransferase (C18:1), EC 2.3.1.15
   Glycerol 3-phosphate + cis-octadec-11-enoyl-[acyl-carrier protein] (n-C18:1) -> 1-octadec-11-enoyl-sn-glycerol 3-phosphate + acyl carrier protein  (cytosol)
   Genes: WP_001021324.1 or (SAG0039_RS121690 and SAG0039_RS120725)

62. 1-octadec-7-enoyl-sn-glycerol 3-phosphate O-acyltransferase (n-C18:1), EC 2.3.1.51
   1-octadec-11-enoyl-sn-glycerol 3-phosphate + cis-octadec-11-enoyl-[acyl-carrier protein] (n-C18:1) -> acyl carrier protein + 1,2-dioctadec-11-enoyl-sn-glycerol 3-phosphate  (cytosol)
   Genes: SAG0039_RS117770

63. CDP-diacylglycerol synthetase (n-C18:1), EC 2.7.7.41
   CTP + proton + 1,2-dioctadec-11-enoyl-sn-glycerol 3-phosphate -> CDP-1,2-dioctadec-11-enoylglycerol + Diphosphate  (cytosol)
   Genes: WP_000664683.1 or SAG0039_RS116135

64. Phosphatidylglycerol synthase (n-C18:1), EC 2.7.8.5
   CDP-1,2-dioctadec-11-enoylglycerol + Glycerol 3-phosphate -> CMP + proton + Phosphatidylglycerophosphate (dioctadec-11-enoyl, n-C18:1)  (cytosol)
   Genes: SAG0039_RS111595 or WP_000239224.1

65. phosphatidylglycerol phosphate phosphatase (n-C18:1), EC 3.1.3.27
   Water + Phosphatidylglycerophosphate (dioctadec-11-enoyl, n-C18:1) -> Phosphatidylglycerol (dioctadec-11-enoyl, n-C18:1) + hydrogenphosphate  (cytosol)
   Genes: SAG0039_RS115395

66. anteisopentadecanoyl-glycerol-3-phosphate O-acyltransferase, EC 2.3.1.15
   fa4coa,Anteiso-C15:0 CoA Anteisopentadecanoyl-CoA + Glycerol 3-phosphate + proton -> 1-anteisopentadecanoyl-sn-glycerol 3-phosphate (12-methyl-tetradecanoyl, anteiso-C15) + Coenzyme A  (cytosol)
   Genes: WP_001021324.1 or (SAG0039_RS121690 and SAG0039_RS120725)

67. anteisopentadecanoyl-1-acylglycerol-3-phosphate O-acyltransferase, EC 2.3.1.51
   1-anteisopentadecanoyl-sn-glycerol 3-phosphate (12-methyl-tetradecanoyl, anteiso-C15) + fa4coa,Anteiso-C15:0 CoA Anteisopentadecanoyl-CoA -> Coenzyme A + proton + 1,2-dianteisopentadecanoyl-sn-glycerol 3-phosphate (12-methyl-tetradecanoyl, anteiso-C15)  (cytosol)
   Genes: SAG0039_RS117770

68. anteisopentadecanoyl-phosphatidate cytidylyltransferase, EC 2.7.7.41
   CTP + proton + 1,2-dianteisopentadecanoyl-sn-glycerol 3-phosphate (12-methyl-tetradecanoyl, anteiso-C15) -> CDP-1,2-dianteisopentadecanoylglycerol (12-methyl-tetradecanoyl, anteiso-C15) + Diphosphate  (cytosol)
   Genes: WP_000664683.1 or SAG0039_RS116135

69. anteisopentadecanoyl-CDPdiacylglycerolsn-glycerol-3-phosphate 3-phosphatidyltransferase, EC 2.7.8.5
   CDP-1,2-dianteisopentadecanoylglycerol (12-methyl-tetradecanoyl, anteiso-C15) + Glycerol 3-phosphate -> CMP + proton + Phosphatidylglycerophosphate (12-methyl-tetradecanoyl, anteiso-C15)  (cytosol)
   Genes: WP_000239224.1 or SAG0039_RS111595

70. anteisopentadecanoyl-Phosphatidylglycerophosphate phosphohydrolase, EC 3.1.3.27
   Water + Phosphatidylglycerophosphate (12-methyl-tetradecanoyl, anteiso-C15) -> Phosphatidylglycerol (12-methyl-tetradecanoyl, anteiso-C15) + hydrogenphosphate  (cytosol)
   Genes: SAG0039_RS115395

71. anteisoheptadecanoyl-glycerol-3-phosphate O-acyltransferase, EC 2.3.1.15
   fa12coa,Anteiso-C17:0 CoA Anteisoheptadecanoyl-CoA + Glycerol 3-phosphate -> 1-anteisoheptadecanoyl-sn-glycerol 3-phosphate (14-methyl-hexadecanoyl, anteiso-C17) + Coenzyme A  (cytosol)
   Genes: WP_001021324.1 or (SAG0039_RS121690 and SAG0039_RS120725)

72. anteisoheptadecanoyl-1-acylglycerol-3-phosphate O-acyltransferase, EC 2.3.1.51
   1-anteisoheptadecanoyl-sn-glycerol 3-phosphate (14-methyl-hexadecanoyl, anteiso-C17) + fa12coa,Anteiso-C17:0 CoA Anteisoheptadecanoyl-CoA -> Coenzyme A + 1,2-dianteisoheptadecanoyl-sn-glycerol 3-phosphate (14-methyl-hexadecanoyl, anteiso-C17)  (cytosol)
   Genes: SAG0039_RS117770

73. anteisoheptadecanoyl-phosphatidate cytidylyltransferase, EC 2.7.7.41
   CTP + proton + 1,2-dianteisoheptadecanoyl-sn-glycerol 3-phosphate (14-methyl-hexadecanoyl, anteiso-C17) -> CDP-1,2-dianteisoheptadecanoylglycerol (14-methyl-hexadecanoyl, anteiso-C17) + Diphosphate  (cytosol)
   Genes: SAG0039_RS116135 or WP_000664683.1

74. anteisoheptadecanoyl-CDPdiacylglycerolsn-glycerol-3-phosphate 3-phosphatidyltransferase, EC 2.7.8.5
   CDP-1,2-dianteisoheptadecanoylglycerol (14-methyl-hexadecanoyl, anteiso-C17) + Glycerol 3-phosphate -> CMP + proton + Phosphatidylglycerophosphate (14-methyl-hexadecanoyl, anteiso-C17)  (cytosol)
   Genes: WP_000239224.1 or SAG0039_RS111595

75. anteisoheptadecanoyl-Phosphatidylglycerophosphate phosphohydrolase, EC 3.1.3.27
   Water + Phosphatidylglycerophosphate (14-methyl-hexadecanoyl, anteiso-C17) -> Phosphatidylglycerol (14-methyl-hexadecanoyl, anteiso-C17) + hydrogenphosphate  (cytosol)
   Genes: SAG0039_RS115395

76. anteisoheptadecanoyl-CDPdiacylglycerol-serine O-phosphatidyltransferase, EC 2.7.8.8
   CDP-1,2-dianteisoheptadecanoylglycerol (14-methyl-hexadecanoyl, anteiso-C17) + L-serine -> CMP + proton + Phosphatidylserine (14-methyl-hexadecanoyl, anteiso-C17)  (cytosol)

77. anteisoheptadecanoyl-phosphatidylserine decarboxylase, EC 4.1.1.65
   proton + Phosphatidylserine (14-methyl-hexadecanoyl, anteiso-C17) -> Carbon dioxide + Phosphatidylethanolamine (14-methyl-hexadecanoyl, anteiso-C17)  (cytosol)

78. anteisoheptadecanoyl-phosphatidic acid phosphatase, EC 3.1.3.4
   Water + 1,2-dianteisoheptadecanoyl-sn-glycerol 3-phosphate (14-methyl-hexadecanoyl, anteiso-C17) -> 1,2-Dianteisoheptadecanoyl-sn-glycerol + hydrogenphosphate  (cytosol)

79. anteisoheptadecanoyl-UDP-glucosyltransferase (monoglucosyl)
   1,2-Dianteisoheptadecanoyl-sn-glycerol + UDPglucose <-> proton + Monoglucosyl-1,2 dianteisoheptadecanoylglycerol + UDP  (cytosol)

80. anteisoheptadecanoyl-UDP-glucosyltransferase (diglucosyl)
   Monoglucosyl-1,2 dianteisoheptadecanoylglycerol + UDPglucose <-> Diglucosyl-1,2 dianteisoheptadecanoylglycerol + proton + UDP  (cytosol)

81. anteisoheptadecanoyl-Diacylglycerol kinase, EC 2.7.1.107
   1,2-Dianteisoheptadecanoyl-sn-glycerol + ATP -> ADP + proton + 1,2-dianteisoheptadecanoyl-sn-glycerol 3-phosphate (14-methyl-hexadecanoyl, anteiso-C17)  (cytosol)
   Genes: WP_000833762.1 or WP_000744293.1 or WP_000177414.1 or SAG0039_RS112440

82. isotetradecanoyl-glycerol-3-phosphate O-acyltransferase, EC 2.3.1.15
   Glycerol 3-phosphate + proton + fa1coa,Iso-C14:0 CoA Isotetradecanoyl-CoA -> 1-isotetradecanoyl-sn-glycerol 3-phosphate (12-methyl-tridecanoyl, iso-C14) + Coenzyme A  (cytosol)
   Genes: WP_001021324.1 or (SAG0039_RS120725 and SAG0039_RS121690)

83. isotetradecanoyl-1-acylglycerol-3-phosphate O-acyltransferase, EC 2.3.1.51
   1-isotetradecanoyl-sn-glycerol 3-phosphate (12-methyl-tridecanoyl, iso-C14) + fa1coa,Iso-C14:0 CoA Isotetradecanoyl-CoA -> Coenzyme A + proton + 1,2-diisotetradecanoyl-sn-glycerol 3-phosphate (12-methyl-tridecanoyl, iso-C14)  (cytosol)
   Genes: SAG0039_RS117770

84. isotetradecanoyl-phosphatidate cytidylyltransferase, EC 2.7.7.41
   CTP + proton + 1,2-diisotetradecanoyl-sn-glycerol 3-phosphate (12-methyl-tridecanoyl, iso-C14) -> CDP-1,2-diisotetradecanoylglycerol (12-methyl-tridecanoyl, iso-C14) + Diphosphate  (cytosol)
   Genes: SAG0039_RS116135 or WP_000664683.1

85. isotetradecanoyl-CDPdiacylglycerolsn-glycerol-3-phosphate 3-phosphatidyltransferase, EC 2.7.8.5
   CDP-1,2-diisotetradecanoylglycerol (12-methyl-tridecanoyl, iso-C14) + Glycerol 3-phosphate -> CMP + proton + Phosphatidylglycerophosphate (12-methyltridecanoyl, iso-C14)  (cytosol)
   Genes: WP_000239224.1 or SAG0039_RS111595

86. isotetradecanoyl-Phosphatidylglycerophosphate phosphohydrolase, EC 3.1.3.27
   Water + Phosphatidylglycerophosphate (12-methyltridecanoyl, iso-C14) -> Phosphatidylglycerol (12-methyltridecanoyl, iso-C14) + hydrogenphosphate  (cytosol)
   Genes: SAG0039_RS115395

87. isopentadecanoyl-glycerol-3-phosphate O-acyltransferase, EC 2.3.1.15
   Glycerol 3-phosphate + proton + fa3coa,Iso-C15:0 CoA Isopentadecanoyl-CoA -> 1-isopentadecanoyl-sn-glycerol 3-phosphate (13-methyl-tetradecanoyl, iso-C15) + Coenzyme A  (cytosol)
   Genes: WP_001021324.1 or (SAG0039_RS121690 and SAG0039_RS120725)

88. isopentadecanoyl-1-acylglycerol-3-phosphate O-acyltransferase, EC 2.3.1.51
   1-isopentadecanoyl-sn-glycerol 3-phosphate (13-methyl-tetradecanoyl, iso-C15) + fa3coa,Iso-C15:0 CoA Isopentadecanoyl-CoA -> Coenzyme A + proton + 1,2-diisopentadecanoyl-sn-glycerol 3-phosphate (13-methyl-tetradecanoyl, iso-C15)  (cytosol)
   Genes: SAG0039_RS117770

89. isopentadecanoyl-phosphatidate cytidylyltransferase, EC 2.7.7.41
   CTP + proton + 1,2-diisopentadecanoyl-sn-glycerol 3-phosphate (13-methyl-tetradecanoyl, iso-C15) -> CDP-1,2-diisopentadecanoylglycerol (13-methyl-tetradecanoyl, iso-C15) + Diphosphate  (cytosol)
   Genes: SAG0039_RS116135 or WP_000664683.1

90. isopentadecanoyl-CDPdiacylglycerolsn-glycerol-3-phosphate 3-phosphatidyltransferase, EC 2.7.8.5
   CDP-1,2-diisopentadecanoylglycerol (13-methyl-tetradecanoyl, iso-C15) + Glycerol 3-phosphate -> CMP + proton + Phosphatidylglycerophosphate (13-methyltetradecanoyl, iso-C15)  (cytosol)
   Genes: WP_000239224.1 or SAG0039_RS111595

91. isopentadecanoyl-Phosphatidylglycerophosphate phosphohydrolase, EC 3.1.3.27
   Water + Phosphatidylglycerophosphate (13-methyltetradecanoyl, iso-C15) -> Phosphatidylglycerol (13-methyltetradecanoyl, iso-C15) + hydrogenphosphate  (cytosol)
   Genes: SAG0039_RS115395

92. isohexadecanoyl-glycerol-3-phosphate O-acyltransferase, EC 2.3.1.15
   Glycerol 3-phosphate + proton + fa6coa,Iso-C16:0 CoA Isohexadecanoyl-CoA -> 1-isohexadecanoyl-sn-glycerol 3-phosphate (14-methyl-pentadecanoyl, iso-C16) + Coenzyme A  (cytosol)
   Genes: WP_001021324.1 or (SAG0039_RS121690 and SAG0039_RS120725)

93. isohexadecanoyl-1-acylglycerol-3-phosphate O-acyltransferase, EC 2.3.1.51
   1-isohexadecanoyl-sn-glycerol 3-phosphate (14-methyl-pentadecanoyl, iso-C16) + fa6coa,Iso-C16:0 CoA Isohexadecanoyl-CoA -> Coenzyme A + proton + 1,2-diisohexadecanoyl-sn-glycerol 3-phosphate (14-methyl-pentadecanoyl, iso-C16)  (cytosol)
   Genes: SAG0039_RS117770

94. isohexadecanoyl-phosphatidate cytidylyltransferase, EC 2.7.7.41
   CTP + proton + 1,2-diisohexadecanoyl-sn-glycerol 3-phosphate (14-methyl-pentadecanoyl, iso-C16) -> CDP-1,2-diisohexadecanoylglycerol (14-methyl-pentadecanoyl, iso-C16) + Diphosphate  (cytosol)
   Genes: SAG0039_RS116135 or WP_000664683.1

95. isohexadecanoyl-CDPdiacylglycerolsn-glycerol-3-phosphate 3-phosphatidyltransferase, EC 2.7.8.5
   CDP-1,2-diisohexadecanoylglycerol (14-methyl-pentadecanoyl, iso-C16) + Glycerol 3-phosphate -> CMP + proton + Phosphatidylglycerophosphate (14-methylpentadecanoyl, iso-C16)  (cytosol)
   Genes: SAG0039_RS111595 or WP_000239224.1

96. isohexadecanoyl-Phosphatidylglycerophosphate phosphohydrolase, EC 3.1.3.27
   Water + Phosphatidylglycerophosphate (14-methylpentadecanoyl, iso-C16) -> Phosphatidylglycerol (14-methylpentadecanoyl, iso-C16) + hydrogenphosphate  (cytosol)
   Genes: SAG0039_RS115395

97. isoheptadecanoyl-glycerol-3-phosphate O-acyltransferase, EC 2.3.1.15
   Glycerol 3-phosphate + fa11coa, Iso-C17:0 CoA Isoheptadecanoyl-CoA -> 1-isoheptadecanoyl-sn-glycerol 3-phosphate (15-methyl-hexadecanoyl, iso-C17) + Coenzyme A  (cytosol)
   Genes: WP_001021324.1 or (SAG0039_RS121690 and SAG0039_RS120725)

98. isoheptadecanoyl-1-acylglycerol-3-phosphate O-acyltransferase, EC 2.3.1.51
   1-isoheptadecanoyl-sn-glycerol 3-phosphate (15-methyl-hexadecanoyl, iso-C17) + fa11coa, Iso-C17:0 CoA Isoheptadecanoyl-CoA -> Coenzyme A + 1,2-diisoheptadecanoyl-sn-glycerol 3-phosphate (15-methyl-hexadecanoyl, iso-C17)  (cytosol)
   Genes: SAG0039_RS117770

99. isoheptadecanoyl-phosphatidate cytidylyltransferase, EC 2.7.7.41
   CTP + proton + 1,2-diisoheptadecanoyl-sn-glycerol 3-phosphate (15-methyl-hexadecanoyl, iso-C17) -> CDP-1,2-diisoheptadecanoylglycerol (15-methyl-hexadecanoyl, iso-C17) + Diphosphate  (cytosol)
   Genes: WP_000664683.1 or SAG0039_RS116135

100. isoheptadecanoyl-CDPdiacylglycerolsn-glycerol-3-phosphate 3-phosphatidyltransferase, EC 2.7.8.5
   CDP-1,2-diisoheptadecanoylglycerol (15-methyl-hexadecanoyl, iso-C17) + Glycerol 3-phosphate -> CMP + proton + Phosphatidylglycerophosphate (15-methyl-hexadecanoyl, iso-C17)  (cytosol)
   Genes: SAG0039_RS111595 or WP_000239224.1

101. isoheptadecanoyl-Phosphatidylglycerophosphate phosphohydrolase, EC 3.1.3.27
   Water + Phosphatidylglycerophosphate (15-methyl-hexadecanoyl, iso-C17) -> Phosphatidylglycerol (15-methyl-hexadecanoyl, iso-C17) + hydrogenphosphate  (cytosol)
   Genes: SAG0039_RS115395

102. isoheptadecanoyl-CDPdiacylglycerol-serine O-phosphatidyltransferase, EC 2.7.8.8
   CDP-1,2-diisoheptadecanoylglycerol (15-methyl-hexadecanoyl, iso-C17) + L-serine -> CMP + proton + Phosphatidylserine (15-methyl-hexadecanoyl, iso-C17)  (cytosol)

103. isoheptadecanoyl-phosphatidylserine decarboxylase, EC 4.1.1.65
   proton + Phosphatidylserine (15-methyl-hexadecanoyl, iso-C17) -> Carbon dioxide + Phosphatidylethanolamine (15-methyl-hexadecanoyl, iso-C17)  (cytosol)

104. isoheptadecanoyl-phosphatidic acid phosphatase, EC 3.1.3.4
   Water + 1,2-diisoheptadecanoyl-sn-glycerol 3-phosphate (15-methyl-hexadecanoyl, iso-C17) -> 1,2-Diisoheptadecanoyl-sn-glycerol + hydrogenphosphate  (cytosol)

105. isoheptadecanoyl-Diacylglycerol kinase, EC 2.7.1.107
   1,2-Diisoheptadecanoyl-sn-glycerol + ATP -> ADP + proton + 1,2-diisoheptadecanoyl-sn-glycerol 3-phosphate (15-methyl-hexadecanoyl, iso-C17)  (cytosol)
   Genes: WP_000744293.1 or SAG0039_RS112440 or WP_000177414.1 or WP_000833762.1

106. glycerol-3-phosphate cytidylyltransferase, EC 2.7.7.39
   CTP + Glycerol 3-phosphate + proton -> CDPglycerol + Diphosphate  (cytosol)

107. Glycerol-3-Phosphate Dehydrogenase (NAD), EC 1.1.1.94
   Glycerol 3-phosphate + Nicotinamide adenine dinucleotide <-> Dihydroxyacetone phosphate + proton + Nicotinamide adenine dinucleotide - reduced  (cytosol)
   Genes: SAG0039_RS119695 or SAG0039_RS119695

108. glycerol-3-phosphate dehydrogenase (NADP), EC 1.1.1.94
   Glycerol 3-phosphate + Nicotinamide adenine dinucleotide phosphate -> Dihydroxyacetone phosphate + proton + Nicotinamide adenine dinucleotide phosphate - reduced  (cytosol)
   Genes: SAG0039_RS119695 or SAG0039_RS119695

109. glycerol 3 phosphate oxidase, EC 1.1.3.21
   Glycerol 3-phosphate + O2 -> Dihydroxyacetone phosphate + Hydrogen peroxide  (cytosol)
   Genes: SAG0039_RS114425 or glpO

110. CTP:D-fructose-6-phosphate 1-phosphotransferase
   CTP + D-Fructose 6-phosphate <-> CDP + D-Fructose 1,6-bisphosphate + proton  (cytosol)
   Genes: SAG0039_RS116000

111. diacylglycerol kinase (n-C12:0), EC 2.7.1.107
   1,2-Diacyl-sn-glycerol (didodecanoyl, n-C12:0) + ATP -> ADP + proton + 1,2-didodecanoyl-sn-glycerol 3-phosphate  (cytosol)
   Genes: WP_000833762.1 or WP_000744293.1 or SAG0039_RS112440 or WP_000177414.1

112. diacylglycerol kinase (n-C14:0), EC 2.7.1.107
   1,2-Diacyl-sn-glycerol (ditetradecanoyl, n-C14:0) + ATP -> ADP + proton + 1,2-ditetradecanoyl-sn-glycerol 3-phosphate  (cytosol)
   Genes: WP_000833762.1 or SAG0039_RS112440 or WP_000177414.1 or WP_000744293.1

113. diacylglycerol kinase (n-C14:1), EC 2.7.1.107
   1,2-Diacyl-sn-glycerol (ditetradec-7-enoyl, n-C14:1) + ATP -> ADP + proton + 1,2-ditetradec-7-enoyl-sn-glycerol 3-phosphate  (cytosol)
   Genes: SAG0039_RS112440 or WP_000177414.1 or WP_000744293.1 or WP_000833762.1

114. diacylglycerol kinase (n-C16:0), EC 2.7.1.107
   1,2-Diacyl-sn-glycerol (dihexadecanoyl, n-C16:0) + ATP -> ADP + proton + 1,2-dihexadecanoyl-sn-glycerol 3-phosphate  (cytosol)
   Genes: WP_000833762.1 or WP_000744293.1 or WP_000177414.1 or SAG0039_RS112440

115. diacylglycerol kinase (n-C16:1), EC 2.7.1.107
   1,2-Diacyl-sn-glycerol (dihexadec-9-enoyl, n-C16:1) + ATP -> ADP + proton + 1,2-dihexadec-9-enoyl-sn-glycerol 3-phosphate  (cytosol)
   Genes: SAG0039_RS112440 or WP_000177414.1 or WP_000744293.1 or WP_000833762.1

116. diacylglycerol kinase (n-C18:1), EC 2.7.1.107
   1,2-Diacyl-sn-glycerol (dioctadec-11-enoyl, n-C18:1) + ATP -> ADP + proton + 1,2-dioctadec-11-enoyl-sn-glycerol 3-phosphate  (cytosol)
   Genes: WP_000833762.1 or SAG0039_RS112440 or WP_000177414.1 or WP_000744293.1

117. Ethanolamine-Phosphate Cytidylyltransferase, EC 2.7.7.14
   (2-Aminoethyl)phosphonate + CTP + proton -> CMP-2-aminoethylphosphonate + Diphosphate  (cytosol)
   Genes: SAG0039_RS115150

118. Glycerophosphodiester Phosphodiesterase (Glycerophosphocholine), EC 3.1.4.2, 3.1.4.46
   sn-Glycero-3-phosphocholine + Water -> Choline + Glycerol 3-phosphate + proton  (cytosol)
   Genes: WP_001878659.1 or SAG0039_RS118620

119. Choline dehydrogenase (NADP)
   Choline + Nicotinamide adenine dinucleotide phosphate <-> betaine aldehyde + proton + Nicotinamide adenine dinucleotide phosphate - reduced  (cytosol)
   Genes: QOR44_RS07990 or SAG0039_RS120570 or SAG0039_RS120565

120. Choline Kinase, EC 2.7.1.32
   ATP + Choline -> ADP + choline phosphate(1-) + proton  (cytosol)
   Genes: WP_000659719.1 or SAG0039_RS113270

121. Glycerophosphodiester phosphodiesterase (Glycerophosphoethanolamine), EC 3.1.4.46
   sn-Glycero-3-phosphoethanolamine + Water -> Ethanolamine + Glycerol 3-phosphate + proton  (cytosol)
   Genes: WP_001878659.1 or SAG0039_RS118620

122. Glycerophosphodiester phosphodiesterase (Glycerophosphoglycerol), EC 3.1.4.46
   Glycerophosphoglycerol + Water -> Glycerol 3-phosphate + Glycerol + proton  (cytosol)
   Genes: SAG0039_RS118620 or WP_001878659.1

123. anteisopentadecanoyl-Diacylglycerol kinase, EC 2.7.1.107
   1,2-Dianteisopentadecanoyl-sn-glycerol + ATP -> ADP + proton + 1,2-dianteisopentadecanoyl-sn-glycerol 3-phosphate (12-methyl-tetradecanoyl, anteiso-C15)  (cytosol)
   Genes: SAG0039_RS112440 or WP_000177414.1 or WP_000744293.1 or WP_000833762.1

124. isohexadecanoyl-Diacylglycerol kinase, EC 2.7.1.107
   1,2-Diisohexadecanoyl-sn-glycerol + ATP -> ADP + proton + 1,2-diisohexadecanoyl-sn-glycerol 3-phosphate (14-methyl-pentadecanoyl, iso-C16)  (cytosol)
   Genes: WP_000833762.1 or WP_000744293.1 or WP_000177414.1 or SAG0039_RS112440

125. isopentadecanoyl-Diacylglycerol kinase, EC 2.7.1.107
   1,2-Diisopentadecanoyl-sn-glycerol + ATP -> ADP + proton + 1,2-diisopentadecanoyl-sn-glycerol 3-phosphate (13-methyl-tetradecanoyl, iso-C15)  (cytosol)
   Genes: WP_000833762.1 or SAG0039_RS112440 or WP_000177414.1 or WP_000744293.1

126. isotetradecanoyl-Diacylglycerol kinase, EC 2.7.1.107
   1,2-Diisotetradecanoyl-sn-glycerol + ATP -> ADP + proton + 1,2-diisotetradecanoyl-sn-glycerol 3-phosphate (12-methyl-tridecanoyl, iso-C14)  (cytosol)
   Genes: WP_000177414.1 or SAG0039_RS112440 or WP_000744293.1 or WP_000833762.1

127. Lysolecithin 2,3-acylmutase
   2-Acyl-Sn-Glycero-3-Phosphocholine <-> lysophosphatidylcholine  (cytosol)
   Genes: SAG0039_RS114005 or glmM

128. CTP:N-methylethanolamine-phosphate cytidylyltransferase
   N-methylethanolaminium phosphate(1-) + CTP + proton <-> CDP-N-methylethanolamine + Diphosphate  (cytosol)
   Genes: SAG0039_RS112800 or WP_001865311.1

129. Phosphoethanolamine Cytidyltransferase, EC 2.7.7.14
   CTP + O-phosphonatoethanaminium(1-) + proton -> CDP-ethanolamine(1-) + Diphosphate  (cytosol)
   Genes: SAG0039_RS115150

130. Alkyl Acylglycerol Phosphoethanolamine Transferase
   1-alkyl 2-acylglycerol + CDP-ethanolamine(1-) + proton -> 1-alkyl 2-acylglycerol 3-phosphoethanolamine + CMP + Water  (cytosol)
   Genes: SAG0039_RS114495 or mraY

Subsystem: Glycerophospholipid metabolism